Reactions with no subsystem in Streptococcus agalactiae GB00933
Subsystem of AGORA2 Streptococcus agalactiae GB00933, a genome-scale metabolic model of Streptococcus agalactiae GB00933, version 2.01. It holds 14 reactions and 17 genes.

- ADP [cytosol] + 4 proton [extracellular space] + hydrogenphosphate [cytosol] → ATP [cytosol] + Water [cytosol] + 3 proton [cytosol]. ATP synthase (four protons for one ATP) (EC 3.6.3.14), encoded by SAG0364_RS113650 and SAG0364_RS113640 and SAG0364_RS113660 and unknown gene and SAG0364_RS113655 and SAG0364_RS113645 and unknown genes.
- 2 proton [cytosol] + 0.5 O2 [cytosol] + Ubiquinol-8 [cytosol] → Water [cytosol] + 2 proton [extracellular space] + Ubiquinone-8 [cytosol]. cytochrome oxidase bd (ubiquinol-8: 2 protons) (EC 1.10.3.14), encoded by 1154955.3.570.peg or 1154955.3.571.peg.
- proton + Nicotinamide adenine dinucleotide - reduced + Riboflavin → Nicotinamide adenine dinucleotide + Reduced riboflavin in the cytosol. flavin reductase (NAD) (EC 1.5.1.36, 1.5.1.41), encoded by SAG0364_RS111530.
- Reduced ferredoxin + Nicotinamide adenine dinucleotide phosphate ⇌ Oxidized ferredoxin + proton + Nicotinamide adenine dinucleotide phosphate - reduced in the cytosol. ferredoxin oxidoreductase (EC 1.18.1.2), encoded by WP_001044158.1.
- Hydrogen [cytosol] + 2 proton [cytosol] + Ubiquinone-8 [cytosol] → 2 proton [extracellular space] + Ubiquinol-8 [cytosol]. hydrogenase (ubiquinone-8: 2 protons) (EC 1.12.99.6), encoded by (SAG0364_RS117560 or WP_000151500.1) and unknown genes.
- proton + Nicotinamide adenine dinucleotide - reduced + Ubiquinone-8 → Nicotinamide adenine dinucleotide + Ubiquinol-8 in the cytosol. NADH dehydrogenase (ubiquinone-8 ) (EC 1.6.5.3), encoded by SAG0364_RS114155 or WP_000659000.1 or SAG0364_RS117555 or QOR44_RS02615.
- 4.5 proton [cytosol] + Nicotinamide adenine dinucleotide - reduced [cytosol] + Ubiquinone-8 [cytosol] → 3.5 proton [extracellular space] + Nicotinamide adenine dinucleotide [cytosol] + Ubiquinol-8 [cytosol]. NADH dehydrogenase (ubiquinone-8 & 3.5 protons) (EC 1.6.5.3), encoded by nox.
- 2-Demethylmenaquinone 8 [cytosol] + 3.8 proton [cytosol] + Nicotinamide adenine dinucleotide - reduced [cytosol] → 2-Demethylmenaquinol 8 [cytosol] + 2.8 proton [extracellular space] + Nicotinamide adenine dinucleotide [cytosol]. NADH dehydrogenase (demethylmenaquinone-8 & 2.8 protons) (EC 1.6.5.3), encoded by nox.
- 2-Demethylmenaquinone 8 + proton + Nicotinamide adenine dinucleotide - reduced → 2-Demethylmenaquinol 8 + Nicotinamide adenine dinucleotide in the cytosol. NADH dehydrogenase (demethylmenaquinone-8 & 0 protons) (EC 1.6.5.3), encoded by QOR44_RS02615 or SAG0364_RS117555 or WP_000659000.1 or SAG0364_RS114155.
- Glycerol 3-phosphate + Chinone ⇌ Dihydroxyacetone phosphate + Hydroquinone in the cytosol. sn-glycerol 3-phosphate:quinone oxidoreductase, encoded by WP_000166109.1.
- 2 proton [cytosol] + Menaquinol 8 [cytosol] + 0.5 O2 [cytosol] → Water [cytosol] + 2 proton [extracellular space] + Menaquinone 8 [cytosol]. cytochrome oxidase bd (menaquinol-8: 2 protons) (EC 1.10.3.12), encoded by 1154955.3.570.peg or 1154955.3.571.peg.
- proton + Menaquinone 8 + Nicotinamide adenine dinucleotide - reduced → Menaquinol 8 + Nicotinamide adenine dinucleotide in the cytosol. NADH dehydrogenase (menaquinone-8 & 0 protons) (EC 1.6.5.3), encoded by SAG0364_RS117555 or QOR44_RS02615 or SAG0364_RS114155 or WP_000659000.1.
- 3 proton [cytosol] + Menaquinone 8 [cytosol] + Nicotinamide adenine dinucleotide - reduced [cytosol] → 2 proton [extracellular space] + Menaquinol 8 [cytosol] + Nicotinamide adenine dinucleotide [cytosol]. NADH dehydrogenase (menaquinone-8 & 2 protons) (EC 1.6.5.3), encoded by nox.
- 0.0079397 10-Formyltetrahydrofolate + 0.0079397 2-Demethylmenaquinone 8 + 0.0079397 5-Methyltetrahydrofolate + 0.0079397 acyl carrier protein + 0.0018061 Peptidoglycan polymer (n subunits) + 0.0079397 Adenosylcobalamin + 0.0018061 Anteisoheptadecanoyllipoteichoic acid (n=24), linked, unsubstituted + 0.0018061 Anteisoheptadecanoyllipoteichoic acid (n=24), linked, N-acetyl-D-glucosamine + 0.0018061 Anteisoheptadecanoyllipoteichoic acid (n=24), linked, D-alanine substituted + 0.0018061 Anteisoheptadecanoyllipoteichoic acid (n=24), linked, glucose substituted + 0.26756 L-alanine + 0.0079397 S-Adenosyl-L-methionine + 0.1934 L-arginine + 0.14833 L-asparagine + 0.14833 L-aspartate + 41.2914 ATP + 0.0079397 calcium(2+) + 0.0079397 Chloride + 0.0085871 cardiolipin (tetraoctadecanoyl, n-C18:0) + 0.0085871 cardiolipin (14-methyl-hexadecanoyl, anteiso-C17) + 0.0085871 cardiolipin (15-methyl-hexadecanoyl, iso-C17) + 0.0079397 Coenzyme A + 0.0079397 Co2+ + 0.026124 CTP + 0.0079397 Cu2+ + 0.056954 L-cysteine + 0.017417 dATP + 0.0094609 dCTP + 0.0094609 dGTP + DNA replication + 0.017417 dTTP + 0.0079397 Flavin adenine dinucleotide oxidized + 0.0079397 Fe2+ + 0.0079397 Fe3+ + 0.261 L-glutamine + 0.261 L-glutamate + 0.40933 Glycine + 0.0018061 glycerol teichoic acid (n=45), linked, unsubstituted + 0.0018061 glycerol teichoic acid (n=45), linked, D-ala substituted + 0.0018061 glycerol teichoic acid (n=45), linked, glucose substituted + 0.0079397 Reduced glutathione + 0.042403 GTP + 41.257 proton + 0.081948 L-histidine + 0.0018061 Isoheptadecanoyllipoteichoic acid (n=24), linked, unsubstituted + 0.0018061 Isoheptadecanoyllipoteichoic acid (n=24), linked, N-acetyl-D-glucosamine + 0.0018061 Isoheptadecanoyllipoteichoic acid (n=24), linked, D-alanine substituted + 0.0018061 Isoheptadecanoyllipoteichoic acid (n=24), linked, glucose substituted + 0.27043 L-isoleucine + 0.0079397 potassium + 0.34746 L-leucine + 0.3237 L-lysine + 0.1135 L-methionine + 0.0079397 magnesium + 0.0079397 Mn2+ + 0.0079397 Menaquinone 8 + 0.0079397 Nicotinamide adenine dinucleotide + 0.0079397 Nicotinamide adenine dinucleotide phosphate + 0.0085871 phosphatidylethanolamine (dioctadecanoyl, n-C18:0) + 0.0085871 Phosphatidylethanolamine (14-methyl-hexadecanoyl, anteiso-C17) + 0.0085871 Phosphatidylethanolamine (15-methyl-hexadecanoyl, iso-C17) + 0.0085871 Phosphatidylglycerol (dioctadecanoyl, n-C18:0) + 0.0085871 Phosphatidylglycerol (14-methyl-hexadecanoyl, anteiso-C17) + 0.0085871 Phosphatidylglycerol (15-methyl-hexadecanoyl, iso-C17) + 0.17619 L-phenylalanine + 0.0079397 Protoheme + 0.16103 L-proline + Protein biosynthesis + 0.0079397 Putrescine + 0.0079397 Pyridoxal 5-phosphate + 0.0079397 Ubiquinone-8 + 0.0079397 Riboflavin + RNA transcription + 0.21675 L-serine + 0.0079397 Siroheme + 0.0079397 sulfate + 0.0079397 Spermidine + 0.0018061 Stearoyllipoteichoic acid (n=24), linked, unsubstituted + 0.0018061 Stearoyllipoteichoic acid (n=24), linked, N-acetyl-D-glucosamine + 0.0018061 Stearoyllipoteichoic acid (n=24), linked, D-alanine substituted + 0.0018061 Stearoyllipoteichoic acid (n=24), linked, glucose substituted + 0.0018061 minor teichoic acid (acetylgalactosamine glucose phosphate, n=30) + 0.0079397 5,6,7,8-Tetrahydrofolate + 0.0079397 Thiamine diphosphate + 0.18684 L-threonine + 0.054496 L-tryptophan + 0.11104 L-tyrosine + 0.0018061 Undecaprenyl diphosphate + 0.028225 UTP + 0.30772 L-valine + 0.0079397 Zinc → 0.0072242 Peptidoglycan polymer (n-1 subunits) + 41.257 ADP + 0.0079397 apoprotein + Produced biomass + 0.0079397 Cobinamide + 0.0079397 5,6-Dimethylbenzimidazole + 45.354 Water + 41.2491 hydrogenphosphate + 0.1849 Diphosphate in the cytosol. bio1, no gene assigned.